Glycerophospholipid metabolism in Echinicola vietnamensis (strain DSM 17526 / LMG 23754 / KMM 6221)
Subsystem of Path2Models BMID000000142175, a genome-scale metabolic model of Echinicola vietnamensis (strain DSM 17526 / LMG 23754 / KMM 6221). It holds 15 reactions and 12 genes.
The model assigns no subsystems; reactions are grouped by the KEGG pathway of their KEGG reaction, so a group may be only a fragment of its pathway. Arrows are two-way because the pipeline did not curate directions.

- H(+) + CMP + 3-sn-phosphatidyl-L-serine <-> a CDP-diacylglycerol + L-serine in the intracellular. CDP-diacylglycerol:L-serine 3-phosphatidyltransferase (EC 2.7.8.8), encoded by Echvi_2826.
- H(+) + diphosphate(3-) + a CDP-diacylglycerol <-> H(+) + a 1,2-diacylglycerol-3-phosphate + CTP(3-) in the intracellular. CTP:phosphatidate cytidyltransferase (EC 2.7.7.41), encoded by Echvi_1534.
- a 1,2-diacylglycerol-3-phosphate + CoA <-> 1-acyl-sn-glycerol 3-phosphate + acyl-CoA in the intracellular. acyl-CoA:1-acyl-sn-glycerol-3-phosphate 2-O-acyltransferase (EC 2.3.1.51), encoded by Echvi_2207.
- CoA + 1-acyl-sn-glycerol 3-phosphate <-> acyl-CoA + sn-glycerol 3-phosphate(2-) in the intracellular. acyl-CoA:sn-glycerol-3-phosphate 1-O-acyltransferase (EC 2.3.1.15), encoded by Echvi_0321.
- H2O + sn-glycerol 3-phosphate(2-) <-> H(+) + 1,2-diacyl-sn-glycerol + sn-glycerol 3-phosphate(2-) in the intracellular. Phosphatidylglycerol cholinephosphohydrolase (EC 3.1.4.3), encoded by Echvi_0976.
- H(+) + choline phosphate + 1,2-diacyl-sn-glycerol <-> a 1,2-diacyl-sn-glycero-3-phosphocholine + H2O in the intracellular. Phosphatidylcholine cholinephosphohydrolase (EC 3.1.4.3), encoded by Echvi_0976.
- H2O + sn-glycero-3-phosphoethanolamine zwitterion <-> phosphoethanolamine + 1,2-diacyl-sn-glycerol in the intracellular. Phosphatidylethanolamine ethanolaminephosphohydrolase (EC 3.1.4.3), encoded by Echvi_0976.
- H2O + sn-glycero-3-phosphoethanolamine zwitterion <-> H(+) + ethanolamine + sn-glycerol 3-phosphate(2-) in the intracellular. sn-Glycero-3-phosphoethanolamine glycerophosphohydrolase (EC 3.1.4.2, 3.1.4.46), encoded by Echvi_3119 or Echvi_3623 or Echvi_4605.
- NH4(+) + acetaldehyde <-> ethanolamine in the intracellular. ethanolamine ammonia-lyase (acetaldehyde-forming) (EC 4.3.1.7), encoded by Echvi_1167.
- ethanolamine + 3-sn-phosphatidyl-L-serine <-> sn-glycero-3-phosphoethanolamine zwitterion + L-serine in the intracellular. L-1-phosphatidylethanolamine:L-serine phosphatidyltransferase (EC 2.7.8.29), encoded by Echvi_1536.
- H(+) + 3-sn-phosphatidyl-L-serine <-> CO(2) + sn-glycero-3-phosphoethanolamine zwitterion in the intracellular. Phsophatidyl-L-serine carboxy-lyase (EC 4.1.1.65), encoded by Echvi_1536.
- H(+) + NADH(2-) + glycerone phosphate <-> sn-glycerol 3-phosphate(2-) + NAD(+) in the intracellular. sn-Glycerol-3-phosphate:NAD+ 2-oxidoreductase (EC 1.1.1.261, 1.1.1.8, 1.1.1.94), encoded by Echvi_0322.
- H(+) + NADPH + glycerone phosphate <-> NADP(+) + sn-glycerol 3-phosphate(2-) in the intracellular. sn-Glycerol-3-phosphate:NADP+ 2-oxidoreductase (EC 1.1.1.261, 1.1.1.94), encoded by Echvi_0322.
- H(+) + sn-glycerol 3-phosphate(2-) + FAD <-> H(+) + FADH2 + glycerone phosphate in the intracellular. sn-Glycerol-3-phosphate:(acceptor) 2-oxidoreductase (EC 1.1.5.3, 1.1.99.5), encoded by Echvi_1771.
- H2O + L-alpha-glycerophosphocholine <-> H(+) + sn-glycerol 3-phosphate(2-) + choline in the intracellular. sn-Glycero-3-phosphocholine glycerophosphohydrolase (EC 3.1.4.2, 3.1.4.46), encoded by Echvi_3119 or Echvi_3623 or Echvi_4605.